Fatty acid metabolism - Bradyrhizobium dasycarpae
KEGG pathway bdy01212
Organism: Bradyrhizobium dasycarpae (Prokaryotes > Bacteria > Alphaproteobacteria > Bradyrhizobium)
Genes are placed on KEGG's reference pathway by orthology. The organism may not use every step.
Only part of this genome's gene assignments is listed here.
Class: Pathway map

Reactions
- Acetyl-[acyl-carrier protein] + Malonyl-[acyl-carrier protein] => Acetoacetyl-[acp]. Acetyl-[acyl-carrier protein] + Malonyl-[acyl-carrier protein] <=> Acetoacetyl-[acp] + CO2 + Acyl-carrier protein (R04355, EC 2.3.1.41). Catalysed by 3-oxoacyl-[acyl-carrier-protein] synthase I: fabB (ACETMP_24410).
- (3R)-3-Hydroxybutanoyl-[acyl-carrier protein] => But-2-enoyl-[acyl-carrier protein]. (3R)-3-Hydroxybutanoyl-[acyl-carrier protein] <=> But-2-enoyl-[acyl-carrier protein] + H2O (R04428, EC 4.2.1.59). Catalysed by 3-hydroxyacyl-[acyl-carrier protein] dehydratase / trans-2-decenoyl-[acyl-carrier protein] isomerase: fabA (ACETMP_24405).
- But-2-enoyl-[acyl-carrier protein] => Butyryl-[acp]. Butyryl-[acp] + NAD+ <=> But-2-enoyl-[acyl-carrier protein] + NADH + H+ (R04429, EC 1.3.1.9). Catalysed by enoyl-[acyl-carrier protein] reductase I: fabI (ACETMP_14500), fabI (ACETMP_24415).
- But-2-enoyl-[acyl-carrier protein] => Butyryl-[acp]. Butyryl-[acp] + NADP+ <=> But-2-enoyl-[acyl-carrier protein] + NADPH + H+ (R04430, EC 1.3.1.10). Catalysed by enoyl-[acyl-carrier protein] reductase I: fabI.
- Butyryl-[acp] + Malonyl-[acyl-carrier protein] => 3-Oxohexanoyl-[acp]. Butyryl-[acp] + Malonyl-[acyl-carrier protein] <=> 3-Oxohexanoyl-[acp] + CO2 + Acyl-carrier protein (R04952, EC 2.3.1.41). Catalysed by 3-oxoacyl-[acyl-carrier-protein] synthase I: fabB.
- (3R)-3-Hydroxyhexanoyl-[acyl-carrier protein] => trans-Hex-2-enoyl-[acp]. (3R)-3-Hydroxyhexanoyl-[acyl-carrier protein] <=> trans-Hex-2-enoyl-[acp] + H2O (R04954, EC 4.2.1.59). Catalysed by 3-hydroxyacyl-[acyl-carrier protein] dehydratase / trans-2-decenoyl-[acyl-carrier protein] isomerase: fabA.
- trans-Hex-2-enoyl-[acp] => Hexanoyl-[acp]. Hexanoyl-[acp] + NAD+ <=> trans-Hex-2-enoyl-[acp] + NADH + H+ (R04955, EC 1.3.1.9). Catalysed by enoyl-[acyl-carrier protein] reductase I: fabI.
- trans-Hex-2-enoyl-[acp] => Hexanoyl-[acp]. Hexanoyl-[acp] + NADP+ <=> trans-Hex-2-enoyl-[acp] + NADPH + H+ (R04956, EC 1.3.1.10). Catalysed by enoyl-[acyl-carrier protein] reductase I: fabI.
- Hexanoyl-[acp] + Malonyl-[acyl-carrier protein] => 3-Oxooctanoyl-[acp]. Hexanoyl-[acp] + Malonyl-[acyl-carrier protein] <=> 3-Oxooctanoyl-[acp] + CO2 + Acyl-carrier protein (R04957, EC 2.3.1.41). Catalysed by 3-oxoacyl-[acyl-carrier-protein] synthase I: fabB.
- (3R)-3-Hydroxyoctanoyl-[acyl-carrier protein] => trans-Oct-2-enoyl-[acp]. (3R)-3-Hydroxyoctanoyl-[acyl-carrier protein] <=> trans-Oct-2-enoyl-[acp] + H2O (R04537, EC 4.2.1.59). Catalysed by 3-hydroxyacyl-[acyl-carrier protein] dehydratase / trans-2-decenoyl-[acyl-carrier protein] isomerase: fabA.
- trans-Oct-2-enoyl-[acp] => Octanoyl-[acp]. Octanoyl-[acp] + NAD+ <=> trans-Oct-2-enoyl-[acp] + NADH + H+ (R04958, EC 1.3.1.9). Catalysed by enoyl-[acyl-carrier protein] reductase I: fabI.
- trans-Oct-2-enoyl-[acp] => Octanoyl-[acp]. Octanoyl-[acp] + NADP+ <=> trans-Oct-2-enoyl-[acp] + NADPH + H+ (R04959, EC 1.3.1.10). Catalysed by enoyl-[acyl-carrier protein] reductase I: fabI.
- Octanoyl-[acp] + Malonyl-[acyl-carrier protein] => 3-Oxodecanoyl-[acp]. Octanoyl-[acp] + Malonyl-[acyl-carrier protein] <=> 3-Oxodecanoyl-[acp] + CO2 + Acyl-carrier protein (R04960, EC 2.3.1.41). Catalysed by 3-oxoacyl-[acyl-carrier-protein] synthase I: fabB.
- (3R)-3-Hydroxydecanoyl-[acyl-carrier protein] => trans-Dec-2-enoyl-[acp]. (3R)-3-Hydroxydecanoyl-[acyl-carrier protein] <=> trans-Dec-2-enoyl-[acp] + H2O (R04535, EC 4.2.1.59). Catalysed by 3-hydroxyacyl-[acyl-carrier protein] dehydratase / trans-2-decenoyl-[acyl-carrier protein] isomerase: fabA.
- trans-Dec-2-enoyl-[acp] => Decanoyl-[acp]. Decanoyl-[acp] + NAD+ <=> trans-Dec-2-enoyl-[acp] + NADH + H+ (R04961, EC 1.3.1.9). Catalysed by enoyl-[acyl-carrier protein] reductase I: fabI.
- trans-Dec-2-enoyl-[acp] => Decanoyl-[acp]. Decanoyl-[acp] + NADP+ <=> trans-Dec-2-enoyl-[acp] + NADPH + H+ (R04962, EC 1.3.1.10). Catalysed by enoyl-[acyl-carrier protein] reductase I: fabI.
- Decanoyl-[acp] + Malonyl-[acyl-carrier protein] => 3-Oxododecanoyl-[acp]. Decanoyl-[acp] + Malonyl-[acyl-carrier protein] <=> 3-Oxododecanoyl-[acp] + CO2 + Acyl-carrier protein (R04963, EC 2.3.1.41). Catalysed by 3-oxoacyl-[acyl-carrier-protein] synthase I: fabB.
- (3R)-3-Hydroxydodecanoyl-[acyl-carrier protein] => trans-Dodec-2-enoyl-[acp]. (3R)-3-Hydroxydodecanoyl-[acyl-carrier protein] <=> trans-Dodec-2-enoyl-[acp] + H2O (R04965, EC 4.2.1.59). Catalysed by 3-hydroxyacyl-[acyl-carrier protein] dehydratase / trans-2-decenoyl-[acyl-carrier protein] isomerase: fabA.
- trans-Dodec-2-enoyl-[acp] => Dodecanoyl-[acyl-carrier protein]. Dodecanoyl-[acyl-carrier protein] + NAD+ <=> trans-Dodec-2-enoyl-[acp] + NADH + H+ (R04724, EC 1.3.1.9). Catalysed by enoyl-[acyl-carrier protein] reductase I: fabI.
- trans-Dodec-2-enoyl-[acp] => Dodecanoyl-[acyl-carrier protein]. Dodecanoyl-[acyl-carrier protein] + NADP+ <=> trans-Dodec-2-enoyl-[acp] + NADPH + H+ (R04725, EC 1.3.1.10). Catalysed by enoyl-[acyl-carrier protein] reductase I: fabI.
- Dodecanoyl-[acyl-carrier protein] + Malonyl-[acyl-carrier protein] => 3-Oxotetradecanoyl-[acp]. Dodecanoyl-[acyl-carrier protein] + Malonyl-[acyl-carrier protein] <=> 3-Oxotetradecanoyl-[acp] + CO2 + Acyl-carrier protein (R04726, EC 2.3.1.41). Catalysed by 3-oxoacyl-[acyl-carrier-protein] synthase I: fabB.
- (3R)-3-Hydroxytetradecanoyl-[acyl-carrier protein] => trans-Tetradec-2-enoyl-[acp]. (3R)-3-Hydroxytetradecanoyl-[acyl-carrier protein] <=> trans-Tetradec-2-enoyl-[acp] + H2O (R04568, EC 4.2.1.59). Catalysed by 3-hydroxyacyl-[acyl-carrier protein] dehydratase / trans-2-decenoyl-[acyl-carrier protein] isomerase: fabA.
- trans-Tetradec-2-enoyl-[acp] => Tetradecanoyl-[acp]. Tetradecanoyl-[acp] + NAD+ <=> trans-Tetradec-2-enoyl-[acp] + NADH + H+ (R04966, EC 1.3.1.9). Catalysed by enoyl-[acyl-carrier protein] reductase I: fabI.
- trans-Tetradec-2-enoyl-[acp] => Tetradecanoyl-[acp]. Tetradecanoyl-[acp] + NADP+ <=> trans-Tetradec-2-enoyl-[acp] + NADPH + H+ (R04967, EC 1.3.1.10). Catalysed by enoyl-[acyl-carrier protein] reductase I: fabI.
- Tetradecanoyl-[acp] + Malonyl-[acyl-carrier protein] => 3-Oxohexadecanoyl-[acp]. Tetradecanoyl-[acp] + Malonyl-[acyl-carrier protein] <=> 3-Oxohexadecanoyl-[acp] + CO2 + Acyl-carrier protein (R04968, EC 2.3.1.41). Catalysed by 3-oxoacyl-[acyl-carrier-protein] synthase I: fabB.
- (3R)-3-Hydroxypalmitoyl-[acyl-carrier protein] => trans-Hexadec-2-enoyl-[acp]. (3R)-3-Hydroxypalmitoyl-[acyl-carrier protein] <=> trans-Hexadec-2-enoyl-[acp] + H2O (R04544, EC 4.2.1.59). Catalysed by 3-hydroxyacyl-[acyl-carrier protein] dehydratase / trans-2-decenoyl-[acyl-carrier protein] isomerase: fabA.
- trans-Hexadec-2-enoyl-[acp] => Hexadecanoyl-[acp]. Hexadecanoyl-[acp] + NAD+ <=> trans-Hexadec-2-enoyl-[acp] + NADH + H+ (R04969, EC 1.3.1.9). Catalysed by enoyl-[acyl-carrier protein] reductase I: fabI.
- trans-Hexadec-2-enoyl-[acp] => Hexadecanoyl-[acp]. Hexadecanoyl-[acp] + NADP+ <=> trans-Hexadec-2-enoyl-[acp] + NADPH + H+ (R04970, EC 1.3.1.10). Catalysed by enoyl-[acyl-carrier protein] reductase I: fabI.
- 3-Oxohexanoyl-CoA <=> Butanoyl-CoA + Acetyl-CoA. Acetyl-CoA + Butanoyl-CoA <=> CoA + 3-Oxohexanoyl-CoA (R01177, EC 2.3.1.9). Catalysed by acetyl-CoA C-acetyltransferase: ACETMP_10370.
- Acetoacetyl-CoA <=> Acetyl-CoA. 2 Acetyl-CoA <=> CoA + Acetoacetyl-CoA (R00238, EC 2.3.1.9). Catalysed by acetyl-CoA C-acetyltransferase: ACETMP_10370.
- Acetyl-CoA => Malonyl-CoA. ATP + Acetyl-CoA + HCO3- <=> ADP + Orthophosphate + Malonyl-CoA (R00742, EC 6.4.1.2). Catalysed by acetyl-CoA carboxylase, biotin carboxylase subunit: accC (ACETMP_05305); acetyl-CoA carboxylase carboxyl transferase subunit beta: accD (ACETMP_24290).
- Hexadecanoyl-[acp] => 3-Oxostearoyl-[acp]. Hexadecanoyl-[acp] + Malonyl-[acyl-carrier protein] <=> 3-Oxostearoyl-[acp] + Acyl-carrier protein + CO2 (R07762, EC 2.3.1.41). Catalysed by 3-oxoacyl-[acyl-carrier-protein] synthase I: fabB.
- (2E)-Octadecenoyl-[acp] => Octadecanoyl-[acyl-carrier protein]. (2E)-Octadecenoyl-[acp] + NADH + H+ <=> Octadecanoyl-[acyl-carrier protein] + NAD+ (R07765, EC 1.3.1.9). Catalysed by enoyl-[acyl-carrier protein] reductase I: fabI.
